filtered-Reactions.tbl (DriesClose/Validation-PaRMMoSaHN), a genome-scale metabolic model of an organism or community that the file does not name: subsystems with one or two reactions (part 1 of 4)

alkylnitronates degradation
- O2 + 2 2-Nitropropane -> 2 H+ + 2 Nitrite + 2 Acetone in the cytosol. 2-Nitropropane:oxygen 2-oxidoreductase (EC 1.13.12.16, 1.13.11.32), encoded by EGBHEG_18880 or EGBHEG_25185.

lychnose and isolychnose biosynthesis
- 2 Melitose <-> Sucrose + 1F-alpha-D-Galactosylraffinose in the cytosol. raffinose:raffinose 1F-alpha-D-galactosyltransferase (EC 2.4.1.166), encoded by EGBHEG_18970.
- 2 Melitose <-> Sucrose + 3F-alpha-D-Galactosylraffinose in the cytosol. raffinose:raffinose 3F-alpha-D-galactosyltransferase (EC 2.4.1.166), encoded by EGBHEG_18970.

stellariose and mediose biosynthesis
- 2 Melitose <-> Sucrose + 1F-alpha-D-Galactosylraffinose in the cytosol. raffinose:raffinose 1F-alpha-D-galactosyltransferase (EC 2.4.1.166), encoded by EGBHEG_18970.
- 2 Melitose <-> Sucrose + 3F-alpha-D-Galactosylraffinose in the cytosol. raffinose:raffinose 3F-alpha-D-galactosyltransferase (EC 2.4.1.166), encoded by EGBHEG_18970.

dipyrromethane cofactor biosynthesis
- H2O + 4 Porphobilinogen -> 4 NH3 + Hydroxymethylbilane in the cytosol. porphobilinogen:(4-[2-carboxyethyl]-3-[carboxymethyl]pyrrol-2-yl)methyltransferase (hydrolysing) (EC 2.5.1.61, 4.3.1.8), encoded by EGBHEG_20120.

oleandomycin activation/inactivation
- H2O + ATP -> Phosphate + H+ + ADP in the cytosol. ATP phosphohydrolase (protein-secreting) (EC 7.1.2.2, 3.6.3.14), encoded by (EGBHEG_24755 and EGBHEG_24765) or EGBHEG_01705 or EGBHEG_01710 or EGBHEG_01925 or EGBHEG_01930 or EGBHEG_05205 or EGBHEG_05210 or EGBHEG_15100 or EGBHEG_17855 or EGBHEG_18725 or EGBHEG_19315.
- H2O [cytosol] + ATP [cytosol] + Puromycin [cytosol] -> Phosphate [cytosol] + H+ [cytosol] + ADP [cytosol] + Puromycin [extracellular space]. xenobiotic-transporting ATPase (EC 7.6.2.2, 3.6.3.44), encoded by EGBHEG_01705 or EGBHEG_01710 or EGBHEG_01925 or EGBHEG_01930 or EGBHEG_05205 or EGBHEG_05210 or EGBHEG_15100 or EGBHEG_18725.

arsenate detoxification I
- H2O + ATP -> Phosphate + H+ + ADP in the cytosol. ATP phosphohydrolase (protein-secreting) (EC 7.1.2.2, 3.6.3.14), encoded by (EGBHEG_24755 and EGBHEG_24765) or EGBHEG_01705 or EGBHEG_01710 or EGBHEG_01925 or EGBHEG_01930 or EGBHEG_05205 or EGBHEG_05210 or EGBHEG_15100 or EGBHEG_17855 or EGBHEG_18725 or EGBHEG_19315.
- H2O [cytosol] + ATP [cytosol] + Phosphate [extracellular space] -> 2 Phosphate [cytosol] + H+ [cytosol] + ADP [cytosol]. phosphate-transporting ATPase (EC 3.6.3.27, 3.A.1.7.-, 7.3.2.1), encoded by EGBHEG_03140 or EGBHEG_07345 or EGBHEG_10440 or EGBHEG_17855 or EGBHEG_19315 or EGBHEG_25930.

PI-ABC-TRANS
- H2O + ATP -> Phosphate + H+ + ADP in the cytosol. ATP phosphohydrolase (protein-secreting) (EC 7.1.2.2, 3.6.3.14), encoded by (EGBHEG_24755 and EGBHEG_24765) or EGBHEG_01705 or EGBHEG_01710 or EGBHEG_01925 or EGBHEG_01930 or EGBHEG_05205 or EGBHEG_05210 or EGBHEG_15100 or EGBHEG_17855 or EGBHEG_18725 or EGBHEG_19315.
- H2O [cytosol] + ATP [cytosol] + Phosphate [extracellular space] -> 2 Phosphate [cytosol] + H+ [cytosol] + ADP [cytosol]. phosphate-transporting ATPase (EC 3.6.3.27, 3.A.1.7.-, 7.3.2.1), encoded by EGBHEG_03140 or EGBHEG_07345 or EGBHEG_10440 or EGBHEG_17855 or EGBHEG_19315 or EGBHEG_25930.

NA-F0F1ATPSYN
- H2O + ATP -> Phosphate + H+ + ADP in the cytosol. ATP phosphohydrolase (protein-secreting) (EC 7.1.2.2, 3.6.3.14), encoded by (EGBHEG_24755 and EGBHEG_24765) or EGBHEG_01705 or EGBHEG_01710 or EGBHEG_01925 or EGBHEG_01930 or EGBHEG_05205 or EGBHEG_05210 or EGBHEG_15100 or EGBHEG_17855 or EGBHEG_18725 or EGBHEG_19315.
- Phosphate [cytosol] + H+ [cytosol] + ADP [cytosol] + 4 Na+ [extracellular space] -> H2O [cytosol] + ATP [cytosol] + 4 Na+ [cytosol]. Na+ F1FO ATP synthase (EC 7.2.2.1, 3.6.3.15), encoded by EGBHEG_24755 and EGBHEG_24765.

L-glutamate biosynthesis IV
- NAD + 2 L-Glutamate <-> H+ + NADH + 2-Oxoglutarate + L-Glutamine in the cytosol. L-glutamate:NAD+ oxidoreductase (transaminating) (EC 1.4.1.14), encoded by (EGBHEG_00395 or EGBHEG_02130 or EGBHEG_10375 or EGBHEG_12370 or EGBHEG_13010 or EGBHEG_20880 or EGBHEG_26135) and EGBHEG_10370.

ascorbate recycling (cytosolic)
- 3 H+ + NADH + 2 Ascorbate radical -> NAD + 2 L-Ascorbate in the cytosol. NADH:monodehydroascorbate oxidoreductase (EC 1.6.5.4), encoded by EGBHEG_02510.

L-glutamine degradation II
- H+ + 2-Oxoglutarate + L-Glutamine + NADPH -> 2 L-Glutamate + NADP in the cytosol. L-Glutamate:NADP+ oxidoreductase (transaminating) (EC 1.4.1.13, 2.6.1.53), encoded by (EGBHEG_00395 or EGBHEG_02130 or EGBHEG_10375 or EGBHEG_20880 or EGBHEG_26135) and EGBHEG_10370.

coenzyme A biosynthesis II (eukaryotic)
- ATP + Dephospho-CoA -> H+ + ADP + CoA in the cytosol. ATP:dephospho-CoA 3'-phosphotransferase (EC 2.7.1.24), encoded by EGBHEG_17135.
- H+ + (R)-4'-Phosphopantothenoyl-L-cysteine -> CO2 + Phosphopantetheine in the cytosol. N-[(R)-4'-Phosphopantothenoyl]-L-cysteine carboxy-lyase (EC 4.1.1.36), encoded by EGBHEG_19380.

cyanate degradation
- H+ + H2CO3 <-> H2O + CO2 in the cytosol. carbonate hydro-lyase (carbon-dioxide-forming) (EC 4.2.1.1), encoded by EGBHEG_02485 and EGBHEG_02490 and EGBHEG_02515.

CO2 fixation into oxaloacetate (anaplerotic)
- H+ + H2CO3 <-> H2O + CO2 in the cytosol. carbonate hydro-lyase (carbon-dioxide-forming) (EC 4.2.1.1), encoded by EGBHEG_02485 and EGBHEG_02490 and EGBHEG_02515.

polyphosphate metabolism
- PPi + ATP <-> ADP + Triphosphate in the cytosol. polyphosphate kinase (EC 2.7.4.1), encoded by EGBHEG_03275.
- Phosphate + ATP -> PPi + ADP in the cytosol. polyphosphate kinase (EC 2.7.4.1), encoded by EGBHEG_03275.

guadinomine B biosynthesis
- H2O + CO2 + NH3 + 2 ATP -> Phosphate + 3 H+ + 2 ADP + Carbamoylphosphate in the cytosol. Carbon-dioxide:ammonia ligase (ADP-forming,carbamate-phosphorylating) (EC 6.3.4.16, 2.7.2.5), encoded by EGBHEG_23000.

flavin biosynthesis IV (mammalian)
- Riboflavin + ATP -> H+ + ADP + FMN in the cytosol. ATP:riboflavin 5'-phosphotransferase (EC 2.7.1.26), encoded by EGBHEG_19700.
- ATP + FMN <-> PPi + FAD in the cytosol. ATP:FMN adenylyltransferase (EC 2.7.7.2), encoded by EGBHEG_19700.

ethylene biosynthesis I (plants)
- H2O + ATP + L-Methionine -> PPi + Phosphate + H+ + S-Adenosyl-L-methionine in the cytosol. ATP:L-methionine S-adenosyltransferase (EC 2.5.1.6, 2.4.2.13), encoded by EGBHEG_24850.
- H2O + ATP + Selenomethionine -> PPi + Phosphate + H+ + Se-Adenosylselenomethionine in the cytosol. ATP:L-selenomethione S-adenosyltransferase (EC 2.5.1.6, 2.4.2.13), encoded by EGBHEG_24850.

L-methionine degradation I (to L-homocysteine)
- H2O + ATP + L-Methionine -> PPi + Phosphate + H+ + S-Adenosyl-L-methionine in the cytosol. ATP:L-methionine S-adenosyltransferase (EC 2.5.1.6, 2.4.2.13), encoded by EGBHEG_24850.
- H2O + ATP + Selenomethionine -> PPi + Phosphate + H+ + Se-Adenosylselenomethionine in the cytosol. ATP:L-selenomethione S-adenosyltransferase (EC 2.5.1.6, 2.4.2.13), encoded by EGBHEG_24850.

S-adenosyl-L-methionine cycle II
- H2O + ATP + L-Methionine -> PPi + Phosphate + H+ + S-Adenosyl-L-methionine in the cytosol. ATP:L-methionine S-adenosyltransferase (EC 2.5.1.6, 2.4.2.13), encoded by EGBHEG_24850.
- H2O + ATP + Selenomethionine -> PPi + Phosphate + H+ + Se-Adenosylselenomethionine in the cytosol. ATP:L-selenomethione S-adenosyltransferase (EC 2.5.1.6, 2.4.2.13), encoded by EGBHEG_24850.

2'-deoxymugineic acid phytosiderophore biosynthesis
- H2O + ATP + L-Methionine -> PPi + Phosphate + H+ + S-Adenosyl-L-methionine in the cytosol. ATP:L-methionine S-adenosyltransferase (EC 2.5.1.6, 2.4.2.13), encoded by EGBHEG_24850.
- H2O + ATP + Selenomethionine -> PPi + Phosphate + H+ + Se-Adenosylselenomethionine in the cytosol. ATP:L-selenomethione S-adenosyltransferase (EC 2.5.1.6, 2.4.2.13), encoded by EGBHEG_24850.

S-adenosyl-L-methionine salvage I
- H2O + ATP + L-Methionine -> PPi + Phosphate + H+ + S-Adenosyl-L-methionine in the cytosol. ATP:L-methionine S-adenosyltransferase (EC 2.5.1.6, 2.4.2.13), encoded by EGBHEG_24850.
- H2O + ATP + Selenomethionine -> PPi + Phosphate + H+ + Se-Adenosylselenomethionine in the cytosol. ATP:L-selenomethione S-adenosyltransferase (EC 2.5.1.6, 2.4.2.13), encoded by EGBHEG_24850.

S-adenosyl-L-methionine biosynthesis
- H2O + ATP + L-Methionine -> PPi + Phosphate + H+ + S-Adenosyl-L-methionine in the cytosol. ATP:L-methionine S-adenosyltransferase (EC 2.5.1.6, 2.4.2.13), encoded by EGBHEG_24850.
- H2O + ATP + Selenomethionine -> PPi + Phosphate + H+ + Se-Adenosylselenomethionine in the cytosol. ATP:L-selenomethione S-adenosyltransferase (EC 2.5.1.6, 2.4.2.13), encoded by EGBHEG_24850.

PWY-6151-GS
- H2O + ATP + L-Methionine -> PPi + Phosphate + H+ + S-Adenosyl-L-methionine in the cytosol. ATP:L-methionine S-adenosyltransferase (EC 2.5.1.6, 2.4.2.13), encoded by EGBHEG_24850.
- H2O + ATP + Selenomethionine -> PPi + Phosphate + H+ + Se-Adenosylselenomethionine in the cytosol. ATP:L-selenomethione S-adenosyltransferase (EC 2.5.1.6, 2.4.2.13), encoded by EGBHEG_24850.

spermine biosynthesis
- H+ + S-Adenosyl-L-methionine -> CO2 + S-Adenosylmethioninamine in the cytosol. S-adenosyl-L-methionine carboxy-lyase [(5-deoxy-5-adenosyl)(3-aminopropyl)methylsulfonium-forming] (EC 4.1.1.50), encoded by EGBHEG_09230.
- S-Adenosylmethioninamine + Spermidine <-> H+ + 5-Methylthioadenosine + Spermine in the cytosol. S-adenosylmethioninamine:spermidine 3-aminopropyltransferase (EC 2.5.1.16), encoded by EGBHEG_09240.

aminopropylcadaverine biosynthesis
- H+ + S-Adenosyl-L-methionine -> CO2 + S-Adenosylmethioninamine in the cytosol. S-adenosyl-L-methionine carboxy-lyase [(5-deoxy-5-adenosyl)(3-aminopropyl)methylsulfonium-forming] (EC 4.1.1.50), encoded by EGBHEG_09230.

spermidine biosynthesis III
- H+ + S-Adenosyl-L-methionine -> CO2 + S-Adenosylmethioninamine in the cytosol. S-adenosyl-L-methionine carboxy-lyase [(5-deoxy-5-adenosyl)(3-aminopropyl)methylsulfonium-forming] (EC 4.1.1.50), encoded by EGBHEG_09230.

PWY-5386-1
- 2 Cytochrome c3+ + D-Lactate -> 2 H+ + Pyruvate + 2 Cytochrome c2+ in the cytosol. (R)-Lactate:ferricytochrome-c 2-oxidoreductase (EC 1.1.2.4), encoded by EGBHEG_05730 or EGBHEG_23600.
- (R)-S-Lactoylglutathione <-> 2-Oxopropanal + GSH in the cytosol. (R)-S-Lactoylglutathione methylglyoxal-lyase (isomerizing) (EC 4.4.1.5), no gene assigned.

L-lactaldehyde degradation (aerobic)
- H2O + NAD + 2-Oxopropanal -> 2 H+ + Pyruvate + NADH in the cytosol. Pyruvaldehyde:NAD+ oxidoreductase (EC 1.2.1.22), encoded by EGBHEG_04120 or EGBHEG_26430 or EGBHEG_26450.
- H2O + NAD + L-Lactaldehyde -> 2 H+ + NADH + L-Lactate in the cytosol. (S)-lactaldehyde:NAD+ oxidoreductase (EC 1.2.1.21), encoded by EGBHEG_04120 or EGBHEG_26430 or EGBHEG_26450.

lactate biosynthesis (archaea)
- H2O + NAD + 2-Oxopropanal -> 2 H+ + Pyruvate + NADH in the cytosol. Pyruvaldehyde:NAD+ oxidoreductase (EC 1.2.1.22), encoded by EGBHEG_04120 or EGBHEG_26430 or EGBHEG_26450.
- H2O + NAD + L-Lactaldehyde -> 2 H+ + NADH + L-Lactate in the cytosol. (S)-lactaldehyde:NAD+ oxidoreductase (EC 1.2.1.21), encoded by EGBHEG_04120 or EGBHEG_26430 or EGBHEG_26450.

L-rhamnose degradation II
- H2O + NAD + 2-Oxopropanal -> 2 H+ + Pyruvate + NADH in the cytosol. Pyruvaldehyde:NAD+ oxidoreductase (EC 1.2.1.22), encoded by EGBHEG_04120 or EGBHEG_26430 or EGBHEG_26450.
- H2O + NAD + L-Lactaldehyde -> 2 H+ + NADH + L-Lactate in the cytosol. (S)-lactaldehyde:NAD+ oxidoreductase (EC 1.2.1.21), encoded by EGBHEG_04120 or EGBHEG_26430 or EGBHEG_26450.

hypoglycin biosynthesis
- L-Serine -> Pyruvate + NH3 in the cytosol. L-serine ammonia-lyase (EC 4.3.1.17, 4.2.1.13), encoded by EGBHEG_21715.
- L-Threonine -> NH3 + 2-Oxobutyrate in the cytosol. L-threonine ammonia-lyase (2-oxobutanoate-forming) (EC 4.3.1.19, 4.2.1.16), encoded by EGBHEG_21715.

L-threonine degradation V
- L-Serine -> Pyruvate + NH3 in the cytosol. L-serine ammonia-lyase (EC 4.3.1.17, 4.2.1.13), encoded by EGBHEG_21715.
- L-Threonine -> NH3 + 2-Oxobutyrate in the cytosol. L-threonine ammonia-lyase (2-oxobutanoate-forming) (EC 4.3.1.19, 4.2.1.16), encoded by EGBHEG_21715.

ketolysis
- 2 Acetyl-CoA <-> CoA + Acetoacetyl-CoA in the cytosol. Acetyl-CoA:acetyl-CoA C-acetyltransferase (EC 2.3.1.16, 2.3.1.9), encoded by EGBHEG_13825 or EGBHEG_24725.
- Acetyl-CoA + Butyryl-CoA <-> CoA + 3-Oxohexanoyl-CoA in the cytosol. butanoyl-CoA:acetyl-CoA C-butanoyltransferase (EC 2.3.1.9, 2.3.1.16), encoded by EGBHEG_13825 or EGBHEG_24725.

mevalonate pathway II (archaea)
- 2 Acetyl-CoA <-> CoA + Acetoacetyl-CoA in the cytosol. Acetyl-CoA:acetyl-CoA C-acetyltransferase (EC 2.3.1.16, 2.3.1.9), encoded by EGBHEG_13825 or EGBHEG_24725.
- Acetyl-CoA + Butyryl-CoA <-> CoA + 3-Oxohexanoyl-CoA in the cytosol. butanoyl-CoA:acetyl-CoA C-butanoyltransferase (EC 2.3.1.9, 2.3.1.16), encoded by EGBHEG_13825 or EGBHEG_24725.

ketogenesis
- 2 Acetyl-CoA <-> CoA + Acetoacetyl-CoA in the cytosol. Acetyl-CoA:acetyl-CoA C-acetyltransferase (EC 2.3.1.16, 2.3.1.9), encoded by EGBHEG_13825 or EGBHEG_24725.
- Acetyl-CoA + Butyryl-CoA <-> CoA + 3-Oxohexanoyl-CoA in the cytosol. butanoyl-CoA:acetyl-CoA C-butanoyltransferase (EC 2.3.1.9, 2.3.1.16), encoded by EGBHEG_13825 or EGBHEG_24725.

isoprene biosynthesis II (engineered)
- 2 Acetyl-CoA <-> CoA + Acetoacetyl-CoA in the cytosol. Acetyl-CoA:acetyl-CoA C-acetyltransferase (EC 2.3.1.16, 2.3.1.9), encoded by EGBHEG_13825 or EGBHEG_24725.
- Acetyl-CoA + Butyryl-CoA <-> CoA + 3-Oxohexanoyl-CoA in the cytosol. butanoyl-CoA:acetyl-CoA C-butanoyltransferase (EC 2.3.1.9, 2.3.1.16), encoded by EGBHEG_13825 or EGBHEG_24725.

mevalonate pathway III (archaea)
- 2 Acetyl-CoA <-> CoA + Acetoacetyl-CoA in the cytosol. Acetyl-CoA:acetyl-CoA C-acetyltransferase (EC 2.3.1.16, 2.3.1.9), encoded by EGBHEG_13825 or EGBHEG_24725.
- Acetyl-CoA + Butyryl-CoA <-> CoA + 3-Oxohexanoyl-CoA in the cytosol. butanoyl-CoA:acetyl-CoA C-butanoyltransferase (EC 2.3.1.9, 2.3.1.16), encoded by EGBHEG_13825 or EGBHEG_24725.

2-deoxy-D-ribose degradation II
- 2 Acetyl-CoA <-> CoA + Acetoacetyl-CoA in the cytosol. Acetyl-CoA:acetyl-CoA C-acetyltransferase (EC 2.3.1.16, 2.3.1.9), encoded by EGBHEG_13825 or EGBHEG_24725.
- Acetyl-CoA + Butyryl-CoA <-> CoA + 3-Oxohexanoyl-CoA in the cytosol. butanoyl-CoA:acetyl-CoA C-butanoyltransferase (EC 2.3.1.9, 2.3.1.16), encoded by EGBHEG_13825 or EGBHEG_24725.

mevalonate pathway IV (archaea)
- 2 Acetyl-CoA <-> CoA + Acetoacetyl-CoA in the cytosol. Acetyl-CoA:acetyl-CoA C-acetyltransferase (EC 2.3.1.16, 2.3.1.9), encoded by EGBHEG_13825 or EGBHEG_24725.
- Acetyl-CoA + Butyryl-CoA <-> CoA + 3-Oxohexanoyl-CoA in the cytosol. butanoyl-CoA:acetyl-CoA C-butanoyltransferase (EC 2.3.1.9, 2.3.1.16), encoded by EGBHEG_13825 or EGBHEG_24725.

mevalonate pathway I
- 2 Acetyl-CoA <-> CoA + Acetoacetyl-CoA in the cytosol. Acetyl-CoA:acetyl-CoA C-acetyltransferase (EC 2.3.1.16, 2.3.1.9), encoded by EGBHEG_13825 or EGBHEG_24725.
- Acetyl-CoA + Butyryl-CoA <-> CoA + 3-Oxohexanoyl-CoA in the cytosol. butanoyl-CoA:acetyl-CoA C-butanoyltransferase (EC 2.3.1.9, 2.3.1.16), encoded by EGBHEG_13825 or EGBHEG_24725.

L-glutamate biosynthesis III
- H2O + L-Glutamate + NADP <-> H+ + NH3 + 2-Oxoglutarate + NADPH in the cytosol. L-Glutamate:NADP+ oxidoreductase (deaminating) (EC 1.4.1.4), encoded by (EGBHEG_00395 or EGBHEG_02130 or EGBHEG_10375 or EGBHEG_20880 or EGBHEG_26135) and EGBHEG_10370.

5-oxo-L-proline metabolism
- 2 H2O + ATP + 5-Oxoproline -> Phosphate + H+ + ADP + L-Glutamate in the cytosol. 5-oxo-L-proline amidohydrolase (ATP-hydrolysing) (EC 3.5.2.9), encoded by EGBHEG_05635.

glutaminyl-tRNAgln biosynthesis via transamidation
- H2O + L-Glutamine -> NH3 + L-Glutamate in the cytosol. L-Glutamine amidohydrolase (EC 3.5.1.38, 3.5.1.2), encoded by EGBHEG_11540 and EGBHEG_20295.
- H2O + D-Glutamine -> NH3 + D-Glutamate in the cytosol. D-Glutamine amidohydrolase (EC 3.5.1.38, 3.5.1.2), encoded by EGBHEG_11540 and EGBHEG_20295.

L-glutamine degradation I
- H2O + L-Glutamine -> NH3 + L-Glutamate in the cytosol. L-Glutamine amidohydrolase (EC 3.5.1.38, 3.5.1.2), encoded by EGBHEG_11540 and EGBHEG_20295.
- H2O + D-Glutamine -> NH3 + D-Glutamate in the cytosol. D-Glutamine amidohydrolase (EC 3.5.1.38, 3.5.1.2), encoded by EGBHEG_11540 and EGBHEG_20295.

L-glutamate biosynthesis I
- H2O + L-Glutamine -> NH3 + L-Glutamate in the cytosol. L-Glutamine amidohydrolase (EC 3.5.1.38, 3.5.1.2), encoded by EGBHEG_11540 and EGBHEG_20295.
- H2O + D-Glutamine -> NH3 + D-Glutamate in the cytosol. D-Glutamine amidohydrolase (EC 3.5.1.38, 3.5.1.2), encoded by EGBHEG_11540 and EGBHEG_20295.

D-galactarate degradation II
- H2O + NADP + 2,5-Dioxopentanoate <-> 2 H+ + 2-Oxoglutarate + NADPH in the cytosol. 2,5-dioxopentanoate:NADP+ 5-oxidoreductase (EC 1.2.1.26), encoded by EGBHEG_04120 or EGBHEG_26430 or EGBHEG_26450.
- D-Mucic acid -> H2O + 5-Dehydro-4-deoxy-D-glucarate in the cytosol. galactarate hydro-lyase (5-dehydro-4-deoxy-D-glucarate-forming) (EC 4.2.1.42), encoded by EGBHEG_00440.

trans-4-hydroxy-L-proline degradation II
- H2O + NADP + 2,5-Dioxopentanoate <-> 2 H+ + 2-Oxoglutarate + NADPH in the cytosol. 2,5-dioxopentanoate:NADP+ 5-oxidoreductase (EC 1.2.1.26), encoded by EGBHEG_04120 or EGBHEG_26430 or EGBHEG_26450.

L-arabinose degradation III
- H2O + NADP + 2,5-Dioxopentanoate <-> 2 H+ + 2-Oxoglutarate + NADPH in the cytosol. 2,5-dioxopentanoate:NADP+ 5-oxidoreductase (EC 1.2.1.26), encoded by EGBHEG_04120 or EGBHEG_26430 or EGBHEG_26450.
- L-Arabinonate -> H2O + 2-Dehydro-3-deoxy-L-pentonate in the cytosol. L-Arabinonate hydro-lyase (EC 4.2.1.25), encoded by EGBHEG_10775 or EGBHEG_10935 or EGBHEG_21435.

D-arabinose degradation III
- H2O + NADP + 2,5-Dioxopentanoate <-> 2 H+ + 2-Oxoglutarate + NADPH in the cytosol. 2,5-dioxopentanoate:NADP+ 5-oxidoreductase (EC 1.2.1.26), encoded by EGBHEG_04120 or EGBHEG_26430 or EGBHEG_26450.

D-galacturonate degradation II
- H2O + NADP + 2,5-Dioxopentanoate <-> 2 H+ + 2-Oxoglutarate + NADPH in the cytosol. 2,5-dioxopentanoate:NADP+ 5-oxidoreductase (EC 1.2.1.26), encoded by EGBHEG_04120 or EGBHEG_26430 or EGBHEG_26450.

D-glucarate degradation II
- H2O + NADP + 2,5-Dioxopentanoate <-> 2 H+ + 2-Oxoglutarate + NADPH in the cytosol. 2,5-dioxopentanoate:NADP+ 5-oxidoreductase (EC 1.2.1.26), encoded by EGBHEG_04120 or EGBHEG_26430 or EGBHEG_26450.

D-glucuronate degradation II
- H2O + NADP + 2,5-Dioxopentanoate <-> 2 H+ + 2-Oxoglutarate + NADPH in the cytosol. 2,5-dioxopentanoate:NADP+ 5-oxidoreductase (EC 1.2.1.26), encoded by EGBHEG_04120 or EGBHEG_26430 or EGBHEG_26450.

D-xylose degradation III
- H2O + NADP + 2,5-Dioxopentanoate <-> 2 H+ + 2-Oxoglutarate + NADPH in the cytosol. 2,5-dioxopentanoate:NADP+ 5-oxidoreductase (EC 1.2.1.26), encoded by EGBHEG_04120 or EGBHEG_26430 or EGBHEG_26450.
- D-Xylonate -> H2O + 2-Dehydro-3-deoxy-D-xylonate in the cytosol. D-Xylonate hydro-lyase (EC 4.2.1.82), encoded by EGBHEG_10775 or EGBHEG_10935 or EGBHEG_21435.

L-lyxonate degradation
- H2O + NADP + 2,5-Dioxopentanoate <-> 2 H+ + 2-Oxoglutarate + NADPH in the cytosol. 2,5-dioxopentanoate:NADP+ 5-oxidoreductase (EC 1.2.1.26), encoded by EGBHEG_04120 or EGBHEG_26430 or EGBHEG_26450.

D-xylose degradation V
- H2O + NADP + 2,5-Dioxopentanoate <-> 2 H+ + 2-Oxoglutarate + NADPH in the cytosol. 2,5-dioxopentanoate:NADP+ 5-oxidoreductase (EC 1.2.1.26), encoded by EGBHEG_04120 or EGBHEG_26430 or EGBHEG_26450.
- D-Xylonate -> H2O + 2-Dehydro-3-deoxy-D-xylonate in the cytosol. D-Xylonate hydro-lyase (EC 4.2.1.82), encoded by EGBHEG_10775 or EGBHEG_10935 or EGBHEG_21435.

L-lysine biosynthesis IV
- H+ + CoA + Homocitrate <-> H2O + 2-Oxoglutarate + Acetyl-CoA in the cytosol. acetyl-CoA:2-oxoglutarate C-acetyltransferase (thioester-hydrolysing, carboxymethyl forming) (EC 2.3.3.14, 4.1.3.21), encoded by EGBHEG_01335 or EGBHEG_22810.
- Homoisocitrate <-> H2O + cis-Homoaconitate in the cytosol. Homoisocitrate hydro-lyase (EC 4.2.1.36), encoded by EGBHEG_22805 or EGBHEG_23950.

coenzyme B biosynthesis
- H+ + CoA + Homocitrate <-> H2O + 2-Oxoglutarate + Acetyl-CoA in the cytosol. acetyl-CoA:2-oxoglutarate C-acetyltransferase (thioester-hydrolysing, carboxymethyl forming) (EC 2.3.3.14, 4.1.3.21), encoded by EGBHEG_01335 or EGBHEG_22810.
- Homoisocitrate <-> H2O + cis-Homoaconitate in the cytosol. Homoisocitrate hydro-lyase (EC 4.2.1.36), encoded by EGBHEG_22805 or EGBHEG_23950.

L-lysine biosynthesis V
- H+ + CoA + Homocitrate <-> H2O + 2-Oxoglutarate + Acetyl-CoA in the cytosol. acetyl-CoA:2-oxoglutarate C-acetyltransferase (thioester-hydrolysing, carboxymethyl forming) (EC 2.3.3.14, 4.1.3.21), encoded by EGBHEG_01335 or EGBHEG_22810.
- Homoisocitrate <-> H2O + cis-Homoaconitate in the cytosol. Homoisocitrate hydro-lyase (EC 4.2.1.36), encoded by EGBHEG_22805 or EGBHEG_23950.

FeMo cofactor biosynthesis
- H+ + CoA + Homocitrate <-> H2O + 2-Oxoglutarate + Acetyl-CoA in the cytosol. acetyl-CoA:2-oxoglutarate C-acetyltransferase (thioester-hydrolysing, carboxymethyl forming) (EC 2.3.3.14, 4.1.3.21), encoded by EGBHEG_01335 or EGBHEG_22810.

oxalate degradation IV
- 2 H+ + O2 + Oxalate -> 2 CO2 + H2O2 in the cytosol. oxalate:oxygen oxidoreductase (EC 1.2.3.4), encoded by EGBHEG_24765.

ethylene biosynthesis III (microbes)
- 2 H+ + 2 O2- -> H2O2 + O2 in the cytosol. Superoxide:superoxide oxidoreductase (EC 1.15.1.1), encoded by EGBHEG_00525 or EGBHEG_21420.

UDP-alpha-D-glucuronate biosynthesis (from UDP-glucose)
- H2O + 2 NAD + UDP-glucose <-> 3 H+ + 2 NADH + UDPglucuronate in the cytosol. UDP-glucose:NAD+ 6-oxidoreductase (EC 1.1.1.22), encoded by EGBHEG_07430 or EGBHEG_19005.

teichuronic acid biosynthesis (B. subtilis 168)
- H2O + 2 NAD + UDP-glucose <-> 3 H+ + 2 NADH + UDPglucuronate in the cytosol. UDP-glucose:NAD+ 6-oxidoreductase (EC 1.1.1.22), encoded by EGBHEG_07430 or EGBHEG_19005.

acetate and ATP formation from acetyl-CoA I
- ATP + Acetate <-> ADP + Acetylphosphate in the cytosol. ATP:acetate phosphotransferase (EC 2.7.2.1), encoded by EGBHEG_19490.

pyruvate fermentation to acetate II
- ATP + Acetate <-> ADP + Acetylphosphate in the cytosol. ATP:acetate phosphotransferase (EC 2.7.2.1), encoded by EGBHEG_19490.

glycine degradation (Stickland reaction)
- ATP + Acetate <-> ADP + Acetylphosphate in the cytosol. ATP:acetate phosphotransferase (EC 2.7.2.1), encoded by EGBHEG_19490.

dZTP biosynthesis
- H+ + ATP + GMP <-> ADP + GDP in the cytosol. ATP:GMP phosphotransferase (EC 2.7.4.8), encoded by EGBHEG_19370.
- H+ + ATP + dGMP <-> ADP + dGDP in the cytosol. ATP:(d)GMP phosphotransferase (EC 2.7.4.8), encoded by EGBHEG_19370.

glycine biosynthesis III
- Glyoxalate + L-Alanine -> Pyruvate + Glycine in the cytosol. L-Alanine:glyoxylate aminotransferase (EC 2.6.1.44), encoded by EGBHEG_26590.

L-alanine degradation I
- L-Alanine <-> D-Alanine in the cytosol. alanine racemase (EC 5.1.1.10, 5.1.1.1), encoded by EGBHEG_05020 or EGBHEG_10845.

ansatrienin biosynthesis
- L-Alanine <-> D-Alanine in the cytosol. alanine racemase (EC 5.1.1.10, 5.1.1.1), encoded by EGBHEG_05020 or EGBHEG_10845.

PWY-8072
- L-Alanine <-> D-Alanine in the cytosol. alanine racemase (EC 5.1.1.10, 5.1.1.1), encoded by EGBHEG_05020 or EGBHEG_10845.

UDP-2,3-diacetamido-2,3-dideoxy-alpha-D-mannuronate biosynthesis
- H2O + 2 NAD + UDP-N-acetylglucosamine <-> 3 H+ + 2 NADH + UDP-N-acetyl-D-glucosaminouronate in the cytosol. UDP-N-acetyl-D-glucosamine:NAD+ 6-oxidoreductase (EC 1.1.1.136), encoded by EGBHEG_06705.

UDP-N-acetyl-alpha-D-galactosaminuronate biosynthesis
- H2O + 2 NAD + UDP-N-acetylglucosamine <-> 3 H+ + 2 NADH + UDP-N-acetyl-D-glucosaminouronate in the cytosol. UDP-N-acetyl-D-glucosamine:NAD+ 6-oxidoreductase (EC 1.1.1.136), encoded by EGBHEG_06705.

6-hydroxymethyl-dihydropterin diphosphate biosynthesis III (Chlamydia)
- 3 H2O + GTP -> PPi + 3 H+ + Formate + 2,5-Diamino-6-(5'-phosphoribosylamino)-4-pyrimidineone in the cytosol. GTP 7,8-8,9-dihydrolase (diphosphate-forming) (EC 3.5.4.25), encoded by EGBHEG_19800.

L-asparagine degradation I
- H2O + L-Asparagine -> NH3 + L-Aspartate in the cytosol. L-Asparagine amidohydrolase (EC 3.5.1.1), encoded by EGBHEG_03145.

PWY-8402
- H2O + L-Asparagine -> NH3 + L-Aspartate in the cytosol. L-Asparagine amidohydrolase (EC 3.5.1.1), encoded by EGBHEG_03145.

PWY-8419
- L-Aspartate -> NH3 + Fumarate in the cytosol. L-Aspartate ammonia-lyase (EC 4.3.1.1), encoded by EGBHEG_02865 or EGBHEG_15415 or EGBHEG_15620.

dissimilatory sulfate reduction I (to hydrogen sufide))
- ATP + Sulfate <-> PPi + APS in the cytosol. ATP:sulfate adenylyltransferase (EC 2.7.7.4), encoded by EGBHEG_10455 and EGBHEG_10460.
- ATP + Selenate -> PPi + H+ + Adenylylselenate in the cytosol. ATP:selenate adenylyltransferase (EC 2.7.7.4), encoded by EGBHEG_10455 and EGBHEG_10460.

sulfite oxidation III
- ATP + Sulfate <-> PPi + APS in the cytosol. ATP:sulfate adenylyltransferase (EC 2.7.7.4), encoded by EGBHEG_10455 and EGBHEG_10460.
- ATP + Selenate -> PPi + H+ + Adenylylselenate in the cytosol. ATP:selenate adenylyltransferase (EC 2.7.7.4), encoded by EGBHEG_10455 and EGBHEG_10460.

sulfate activation for sulfonation
- ATP + Sulfate <-> PPi + APS in the cytosol. ATP:sulfate adenylyltransferase (EC 2.7.7.4), encoded by EGBHEG_10455 and EGBHEG_10460.
- ATP + Selenate -> PPi + H+ + Adenylylselenate in the cytosol. ATP:selenate adenylyltransferase (EC 2.7.7.4), encoded by EGBHEG_10455 and EGBHEG_10460.

selenate reduction
- ATP + Sulfate <-> PPi + APS in the cytosol. ATP:sulfate adenylyltransferase (EC 2.7.7.4), encoded by EGBHEG_10455 and EGBHEG_10460.
- ATP + Selenate -> PPi + H+ + Adenylylselenate in the cytosol. ATP:selenate adenylyltransferase (EC 2.7.7.4), encoded by EGBHEG_10455 and EGBHEG_10460.

roseoflavin biosynthesis
- Riboflavin + ATP -> H+ + ADP + FMN in the cytosol. ATP:riboflavin 5'-phosphotransferase (EC 2.7.1.26), encoded by EGBHEG_19700.

L-arginine degradation X (arginine monooxygenase pathway)
- O2 + L-Arginine -> H2O + CO2 + 4-Guanidinobutanamide in the cytosol. L-Arginine:oxygen 2-oxidoreductase (decarboxylating) (EC 1.13.12.1), encoded by EGBHEG_09235 or EGBHEG_09240.

UTP and CTP dephosphorylation II
- NH3 + ATP + UTP -> Phosphate + 2 H+ + ADP + CTP in the cytosol. UTP:ammonia ligase(ADP-forming) (EC 6.3.4.2), encoded by EGBHEG_24660.
- H2O + ATP + L-Glutamine + UTP -> Phosphate + 2 H+ + ADP + L-Glutamate + CTP in the cytosol. UTP:L-glutamine amido-ligase (ADP-forming) (EC 6.3.4.2), encoded by EGBHEG_24660.

L-serine biosynthesis II
- Pyruvate + L-Serine <-> L-Alanine + Hydroxypyruvate in the cytosol. L-Serine:pyruvate aminotransferase (EC 2.6.1.51), encoded by EGBHEG_26590.

formaldehyde oxidation IV (thiol-independent)
- H2O + NAD + Formaldehyde -> 2 H+ + NADH + Formate in the cytosol. Formaldehyde:NAD+ oxidoreductase (EC 1.2.1.46), encoded by EGBHEG_04120 or EGBHEG_26430 or EGBHEG_26450.

(S)-reticuline biosynthesis I
- 2-Oxoglutarate + L-Tryptophan <-> L-Glutamate + Indolepyruvate in the cytosol. L-Tryptophan:2-oxoglutarate aminotransferase (EC 2.6.1.1, 2.6.1.57, 2.6.1.27), encoded by EGBHEG_09735 or EGBHEG_10665.
- 2-Oxoglutarate + 5-Hydroxy-L-tryptophan <-> L-Glutamate + 5-Hydroxyindolepyruvate in the cytosol. 5-Hydroxy-L-tryptophan:2-oxoglutarate aminotransferase (EC 2.6.1.1, 2.6.1.57, 2.6.1.27), encoded by EGBHEG_09735 or EGBHEG_10665.

rosmarinic acid biosynthesis I
- 2-Oxoglutarate + L-Tryptophan <-> L-Glutamate + Indolepyruvate in the cytosol. L-Tryptophan:2-oxoglutarate aminotransferase (EC 2.6.1.1, 2.6.1.57, 2.6.1.27), encoded by EGBHEG_09735 or EGBHEG_10665.
- 2-Oxoglutarate + 5-Hydroxy-L-tryptophan <-> L-Glutamate + 5-Hydroxyindolepyruvate in the cytosol. 5-Hydroxy-L-tryptophan:2-oxoglutarate aminotransferase (EC 2.6.1.1, 2.6.1.57, 2.6.1.27), encoded by EGBHEG_09735 or EGBHEG_10665.

L-tryptophan degradation VIII (to tryptophol)
- 2-Oxoglutarate + L-Tryptophan <-> L-Glutamate + Indolepyruvate in the cytosol. L-Tryptophan:2-oxoglutarate aminotransferase (EC 2.6.1.1, 2.6.1.57, 2.6.1.27), encoded by EGBHEG_09735 or EGBHEG_10665.
- 2-Oxoglutarate + 5-Hydroxy-L-tryptophan <-> L-Glutamate + 5-Hydroxyindolepyruvate in the cytosol. 5-Hydroxy-L-tryptophan:2-oxoglutarate aminotransferase (EC 2.6.1.1, 2.6.1.57, 2.6.1.27), encoded by EGBHEG_09735 or EGBHEG_10665.

L-tyrosine degradation II
- 2-Oxoglutarate + L-Tryptophan <-> L-Glutamate + Indolepyruvate in the cytosol. L-Tryptophan:2-oxoglutarate aminotransferase (EC 2.6.1.1, 2.6.1.57, 2.6.1.27), encoded by EGBHEG_09735 or EGBHEG_10665.
- 2-Oxoglutarate + 5-Hydroxy-L-tryptophan <-> L-Glutamate + 5-Hydroxyindolepyruvate in the cytosol. 5-Hydroxy-L-tryptophan:2-oxoglutarate aminotransferase (EC 2.6.1.1, 2.6.1.57, 2.6.1.27), encoded by EGBHEG_09735 or EGBHEG_10665.

indole-3-acetate biosynthesis II
- 2-Oxoglutarate + L-Tryptophan <-> L-Glutamate + Indolepyruvate in the cytosol. L-Tryptophan:2-oxoglutarate aminotransferase (EC 2.6.1.1, 2.6.1.57, 2.6.1.27), encoded by EGBHEG_09735 or EGBHEG_10665.
- 2-Oxoglutarate + 5-Hydroxy-L-tryptophan <-> L-Glutamate + 5-Hydroxyindolepyruvate in the cytosol. 5-Hydroxy-L-tryptophan:2-oxoglutarate aminotransferase (EC 2.6.1.1, 2.6.1.57, 2.6.1.27), encoded by EGBHEG_09735 or EGBHEG_10665.

4-hydroxyphenylpyruvate biosynthesis
- 2-Oxoglutarate + L-Tryptophan <-> L-Glutamate + Indolepyruvate in the cytosol. L-Tryptophan:2-oxoglutarate aminotransferase (EC 2.6.1.1, 2.6.1.57, 2.6.1.27), encoded by EGBHEG_09735 or EGBHEG_10665.
- 2-Oxoglutarate + 5-Hydroxy-L-tryptophan <-> L-Glutamate + 5-Hydroxyindolepyruvate in the cytosol. 5-Hydroxy-L-tryptophan:2-oxoglutarate aminotransferase (EC 2.6.1.1, 2.6.1.57, 2.6.1.27), encoded by EGBHEG_09735 or EGBHEG_10665.

atromentin biosynthesis
- 2-Oxoglutarate + L-Tryptophan <-> L-Glutamate + Indolepyruvate in the cytosol. L-Tryptophan:2-oxoglutarate aminotransferase (EC 2.6.1.1, 2.6.1.57, 2.6.1.27), encoded by EGBHEG_09735 or EGBHEG_10665.
- 2-Oxoglutarate + 5-Hydroxy-L-tryptophan <-> L-Glutamate + 5-Hydroxyindolepyruvate in the cytosol. 5-Hydroxy-L-tryptophan:2-oxoglutarate aminotransferase (EC 2.6.1.1, 2.6.1.57, 2.6.1.27), encoded by EGBHEG_09735 or EGBHEG_10665.

indole-3-acetate biosynthesis VI (bacteria)
- 2-Oxoglutarate + L-Tryptophan <-> L-Glutamate + Indolepyruvate in the cytosol. L-Tryptophan:2-oxoglutarate aminotransferase (EC 2.6.1.1, 2.6.1.57, 2.6.1.27), encoded by EGBHEG_09735 or EGBHEG_10665.
- 2-Oxoglutarate + 5-Hydroxy-L-tryptophan <-> L-Glutamate + 5-Hydroxyindolepyruvate in the cytosol. 5-Hydroxy-L-tryptophan:2-oxoglutarate aminotransferase (EC 2.6.1.1, 2.6.1.57, 2.6.1.27), encoded by EGBHEG_09735 or EGBHEG_10665.

L-tyrosine degradation I
- 2-Oxoglutarate + L-Tryptophan <-> L-Glutamate + Indolepyruvate in the cytosol. L-Tryptophan:2-oxoglutarate aminotransferase (EC 2.6.1.1, 2.6.1.57, 2.6.1.27), encoded by EGBHEG_09735 or EGBHEG_10665.
- 2-Oxoglutarate + 5-Hydroxy-L-tryptophan <-> L-Glutamate + 5-Hydroxyindolepyruvate in the cytosol. 5-Hydroxy-L-tryptophan:2-oxoglutarate aminotransferase (EC 2.6.1.1, 2.6.1.57, 2.6.1.27), encoded by EGBHEG_09735 or EGBHEG_10665.

L-tyrosine biosynthesis I
- 2-Oxoglutarate + L-Tryptophan <-> L-Glutamate + Indolepyruvate in the cytosol. L-Tryptophan:2-oxoglutarate aminotransferase (EC 2.6.1.1, 2.6.1.57, 2.6.1.27), encoded by EGBHEG_09735 or EGBHEG_10665.
- 2-Oxoglutarate + 5-Hydroxy-L-tryptophan <-> L-Glutamate + 5-Hydroxyindolepyruvate in the cytosol. 5-Hydroxy-L-tryptophan:2-oxoglutarate aminotransferase (EC 2.6.1.1, 2.6.1.57, 2.6.1.27), encoded by EGBHEG_09735 or EGBHEG_10665.

L-histidine degradation V
- NAD + L-Lactate <-> H+ + Pyruvate + NADH in the cytosol. (S)-Lactate:NAD+ oxidoreductase (EC 1.1.1.27), encoded by EGBHEG_05185 or EGBHEG_11055 or EGBHEG_18560.
- NAD + 3-Mercaptolactate <-> H+ + NADH + Mercaptopyruvate in the cytosol. 3-Mercaptolactate:NAD+ oxidoreductase (EC 1.1.1.27), encoded by EGBHEG_05185 or EGBHEG_11055 or EGBHEG_18560.

pyruvate fermentation to lactate
- NAD + L-Lactate <-> H+ + Pyruvate + NADH in the cytosol. (S)-Lactate:NAD+ oxidoreductase (EC 1.1.1.27), encoded by EGBHEG_05185 or EGBHEG_11055 or EGBHEG_18560.
- NAD + 3-Mercaptolactate <-> H+ + NADH + Mercaptopyruvate in the cytosol. 3-Mercaptolactate:NAD+ oxidoreductase (EC 1.1.1.27), encoded by EGBHEG_05185 or EGBHEG_11055 or EGBHEG_18560.